BiGGr 562_61711: Cysteine Metabolism
Organism: Escherichia coli (genome 562.61711)
12 reactions and 20 genes.
The model file names no subsystems; reactions are grouped by the subsystem or pathway that their identifiers have in BiGG, VMH, KEGG or MetaCyc, so a group may be only a fragment of its pathway.

reaction | equation | compartment | EC | gene rule | PMID
Sulfate adenyltransferase | ATP(4-) + GTP(4-) + H2O + sulfate => 5'-adenylyl sulfate(2-) + GDP(3-) + phosphate + diphosphate(3-) | cytosol | 2.7.7.4 | GDFGGECI_01485 and GDFGGECI_01484 | -
adenylyl-sulfate kinase | 5'-adenylyl sulfate(2-) + ATP(4-) => ADP(3-) + hydron + 3'-phosphonato-5'-adenylyl sulfate(4-) | cytosol | 2.7.1.25 | GDFGGECI_01483 | -
sulfite reductase (NADPH2) | 5 hydron + 3 NADPH(4-) + sulfite => 3 H2O + hydrogen sulfide + 3 NADP(3-) | cytosol | 1.8.1.2 | GDFGGECI_01491 and GDFGGECI_01490 | -
cysteine synthase | O-acetyl-L-serine + hydrogen sulfide => acetate + L-cysteine zwitterion + hydron | cytosol | 2.5.1.47, 2.5.1.65 | GDFGGECI_01210 or GDFGGECI_01204 | -
Cysteine Desulfhydrase | L-cysteine zwitterion + H2O => hydrogen sulfide + ammonium + pyruvate | cytosol | 4.4.1.1, 4.4.1.28, 4.4.1.8 | GDFGGECI_01798 or GDFGGECI_02581 | -
cysteine transaminase irreversible | 2-oxoglutarate(2-) + L-cysteine zwitterion => L-glutamate(1-) + 3-mercaptopyruvate | cytosol | 2.6.1.1, 2.6.1.3 | GDFGGECI_04364 | -
3-mercaptopyruvate sulfurtransferase | hydrogen cyanide + 3-mercaptopyruvate => hydron + pyruvate + thiocyanate | cytosol | 2.8.1.2 | GDFGGECI_01294 | -
L-cysteine sulfinic acid desulfurase | 3-sulfinato-L-alaninate(2-) + 2 hydron => L-alanine + sulfur dioxide | cytosol | 4.1.1.12, 4.4.1.1 | GDFGGECI_01540 or GDFGGECI_00330 | -
serine O-acetyltransferase | acetyl-CoA(4-) + L-serine <=> O-acetyl-L-serine + coenzyme A(4-) | cytosol | 2.3.1.30 | GDFGGECI_02405 | -
3',5'-bisphosphate nucleotidase | H2O + adenosine 3',5'-bismonophosphate(4-) => adenosine 5'-monophosphate(2-) + phosphate | cytosol | 3.1.3.7, 3.1.3.97 | GDFGGECI_03221 | -
alanyl aminopeptidase (cys-gly) | L-cysteinylglycine zwitterion + H2O => L-cysteine zwitterion + glycine | cytosol | 3.4.11.1, 3.4.11.2, 3.4.11.23 | GDFGGECI_04368 or GDFGGECI_03260 or GDFGGECI_01296 or GDFGGECI_03736 | -
D-cysteine desulfhydrase | D-cysteine zwitterion + H2O => hydrogen sulfide + ammonium + pyruvate | cytosol | 4.4.1.15 | GDFGGECI_00681 | -